One subsystem of athaliana_plastidial_thylakoid_052324 (samseaver/omic_amn_mm), a genome-scale metabolic model of Arabidopsis thaliana: 4 reactions and 4 genes.
The model file names no subsystems; reactions are grouped by the subsystem or pathway that their identifiers have in BiGG, VMH, KEGG or MetaCyc, so a group may be only a fragment of its pathway.

reaction | equation | compartment | EC | gene rule | PMID
(S)-Malate:NADP+ oxidoreductase(oxaloacetate-decarboxylating) | L-Malate + NADP <=> NADPH + CO2 + Pyruvate | d0 | 1.1.1.40 | NADP-ME4 [AT1G79750] | -
ATP:pyruvate,orthophosphate phosphotransferase | ATP + Phosphate + Pyruvate => PPi + AMP + Phosphoenolpyruvate + 2 H+ | d0 | 2.7.9.1 | PPDK [AT4G15530] | -
(S)-Malate:NADP+ oxidoreductase | NADP + L-Malate <=> NADPH + Oxaloacetate + H+ | d0 | 1.1.1.299, 1.1.1.82 | AT5G58330 | -
L-Malate glyoxylate-lyase (CoA-acetylating) | Glyoxalate + H2O + Acetyl-CoA => L-Malate + CoA + H+ | cytosol | 2.3.3.9, 4.1.3.2 | MLS [AT5G03860] | -

Genes: PPDK, NADP-ME4, AT5G58330, MLS

Subsystem: Pyruvate metabolism